iMK_draft04 (jdtibochab/sensitivityAnalysis): Fatty acid biosynthesis: Long chain omega-3 synthesis (part 2 of 2)
Organism: an organism or community that the file does not name
115 reactions and 10 genes.
The model file names no subsystems; reactions are grouped by the subsystem or pathway that their identifiers have in BiGG, VMH, KEGG or MetaCyc, so a group may be only a fragment of its pathway.

- 2 Ferricytochrome b5 + 2 Nicotinamide adenine dinucleotide - reduced + O2 + Phosphatidylcholine(16:1(9Z)/18:3(9Z,12Z,15Z)) => 2 Ferrocytochrome b5 + 2 H2O + 2 Nicotinamide adenine dinucleotide + Phosphatidylcholine(16:1(9Z)/18:4(6Z,9Z,12Z,15Z)) in the cytosol. Delta-6 desaturase (16:1(9Z)/18:4(6Z,9Z,12Z,15Z))(PC sn-2), encoded by CylT018730-RA. Reaction included by getModelFromHomology
- 2 Ferricytochrome b5 + 2 Nicotinamide adenine dinucleotide - reduced + O2 + Phosphatidylcholine(18:0/18:2(9Z,12Z)) => 2 Ferrocytochrome b5 + 2 H2O + 2 Nicotinamide adenine dinucleotide + Phosphatidylcholine(18:0/18:3(9Z,12Z,15Z)) in the cytosol. Omega-3 desaturase (18:0/18:3(9Z,12Z,15Z))(PC sn-2), encoded by CylT009033-RA. Reaction included by getModelFromHomology
- 2 Ferricytochrome b5 + 2 Nicotinamide adenine dinucleotide - reduced + O2 + Phosphatidylcholine(18:0/18:3(9Z,12Z,15Z)) => 2 Ferrocytochrome b5 + 2 H2O + 2 Nicotinamide adenine dinucleotide + Phosphatidylcholine(18:0/18:4(6Z,9Z,12Z,15Z)) in the cytosol. Delta-6 desaturase (18:0/18:4(6Z,9Z,12Z,15Z))(PC sn-2), encoded by CylT018730-RA. Reaction included by getModelFromHomology
- 2 Ferricytochrome b5 + 2 Nicotinamide adenine dinucleotide - reduced + O2 + Phosphatidylcholine(14:0/20:3(8Z,11Z,14Z)) => 2 Ferrocytochrome b5 + 2 H2O + 2 Nicotinamide adenine dinucleotide + Phosphatidylcholine(14:0/20:4(8Z,11Z,14Z,17Z)) in the cytosol. Omega-3 desaturase (14:0/20:4(8Z,11Z,14Z,17Z))(PC sn-2), encoded by CylT009033-RA. Reaction included by getModelFromHomology
- 2 Ferricytochrome b5 + 2 Nicotinamide adenine dinucleotide - reduced + O2 + Phosphatidylcholine(16:0/20:3(8Z,11Z,14Z)) => 2 Ferrocytochrome b5 + 2 H2O + 2 Nicotinamide adenine dinucleotide + Phosphatidylcholine(16:0/20:4(8Z,11Z,14Z,17Z)) in the cytosol. Omega-3 desaturase (16:0/20:4(8Z,11Z,14Z,17Z))(PC sn-2), encoded by CylT009033-RA. Reaction included by getModelFromHomology
- 2 Ferricytochrome b5 + 2 Nicotinamide adenine dinucleotide - reduced + O2 + Phosphatidylcholine(16:0/20:4(8Z,11Z,14Z,17Z)) => 2 Ferrocytochrome b5 + 2 H2O + 2 Nicotinamide adenine dinucleotide + Phosphatidylcholine(16:0/20:5(5Z,8Z,11Z,14Z,17Z)) in the cytosol. Delta 5 desaturase (16:0/20:5(5z,8Z,11Z,14Z,17Z))(PC sn-2), encoded by CylT012448-RA or CylT024363-RA. Reaction included by getModelFromHomology
- 2 Ferricytochrome b5 + 2 Nicotinamide adenine dinucleotide - reduced + O2 + Phosphatidylcholine(16:1(9Z)/20:3(8Z,11Z,14Z)) => 2 Ferrocytochrome b5 + 2 H2O + 2 Nicotinamide adenine dinucleotide + Phosphatidylcholine(16:1(9Z)/20:4(8Z,11Z,14Z,17Z)) in the cytosol. Omega-3 desaturase (16:1(9Z)/20:4(8Z,11Z,14Z,17Z))(PC sn-2), encoded by CylT009033-RA. Reaction included by getModelFromHomology
- 2 Ferricytochrome b5 + 2 Nicotinamide adenine dinucleotide - reduced + O2 + Phosphatidylcholine(16:1(9Z)/20:4(8Z,11Z,14Z,17Z)) => 2 Ferrocytochrome b5 + 2 H2O + 2 Nicotinamide adenine dinucleotide + Phosphatidylcholine(16:1(9Z)/20:5(5Z,8Z,11Z,14Z,17Z)) in the cytosol. Delta 5 desaturase (16:1(9Z)/20:5(5z,8Z,11Z,14Z,17Z))(PC sn-2), encoded by CylT012448-RA or CylT024363-RA. Reaction included by getModelFromHomology
- 2 Ferricytochrome b5 + 2 Nicotinamide adenine dinucleotide - reduced + O2 + Phosphatidylcholine(18:0/20:3(8Z,11Z,14Z)) => 2 Ferrocytochrome b5 + 2 H2O + 2 Nicotinamide adenine dinucleotide + Phosphatidylcholine(18:0/20:4(8Z,11Z,14Z,17Z)) in the cytosol. Omega-3 desaturase (18:0/20:4(8Z,11Z,14Z,17Z))(PC sn-2), encoded by CylT009033-RA. Reaction included by getModelFromHomology
- 2 Ferricytochrome b5 + 2 Nicotinamide adenine dinucleotide - reduced + O2 + Phosphatidylcholine(18:0/20:4(8Z,11Z,14Z,17Z)) => 2 Ferrocytochrome b5 + 2 H2O + 2 Nicotinamide adenine dinucleotide + Phosphatidylcholine(18:0/20:5(5Z,8Z,11Z,14Z,17Z)) in the cytosol. Delta 5 desaturase (18:0/20:5(5z,8Z,11Z,14Z,17Z))(PC sn-2), encoded by CylT012448-RA or CylT024363-RA. Reaction included by getModelFromHomology
- 2 Ferricytochrome b5 + 2 Nicotinamide adenine dinucleotide - reduced + O2 + Phosphatidylcholine(18:2(9Z,12Z)/20:3(8Z,11Z,14Z)) => 2 Ferrocytochrome b5 + 2 H2O + 2 Nicotinamide adenine dinucleotide + Phosphatidylcholine(18:2(9Z,12Z)/20:4(8Z,11Z,14Z,17Z)) in the cytosol. Omega-3 desaturase (18:2(9Z,12Z)/20:4(8Z,11Z,14Z,17Z))(PC sn-2), encoded by CylT009033-RA. Reaction included by getModelFromHomology
- 2 Ferricytochrome b5 + 2 Nicotinamide adenine dinucleotide - reduced + O2 + Phosphatidylcholine(18:2(9Z,12Z)/20:4(8Z,11Z,14Z,17Z)) => 2 Ferrocytochrome b5 + 2 H2O + 2 Nicotinamide adenine dinucleotide + Phosphatidylcholine(18:2(9Z,12Z)/20:5(5Z,8Z,11Z,14Z,17Z)) in the cytosol. Delta 5 desaturase (18:2(9Z,12Z)/20:5(5z,8Z,11Z,14Z,17Z))(PC sn-2), encoded by CylT012448-RA or CylT024363-RA. Reaction included by getModelFromHomology
- 2 Ferricytochrome b5 + 2 Nicotinamide adenine dinucleotide - reduced + O2 + Phosphatidylcholine(18:1(9Z)/20:3(8Z,11Z,14Z)) => 2 Ferrocytochrome b5 + 2 H2O + 2 Nicotinamide adenine dinucleotide + Phosphatidylcholine(18:1(9Z)/20:4(8Z,11Z,14Z,17Z)) in the cytosol. Omega-3 desaturase (18:1(9Z)/20:4(8Z,11Z,14Z,17Z))(PC sn-2), encoded by CylT009033-RA. Reaction included by getModelFromHomology
- 2 Ferricytochrome b5 + 2 Nicotinamide adenine dinucleotide - reduced + O2 + Phosphatidylcholine(18:1(9Z)/20:4(8Z,11Z,14Z,17Z)) => 2 Ferrocytochrome b5 + 2 H2O + 2 Nicotinamide adenine dinucleotide + Phosphatidylcholine(18:1(9Z)/20:5(5Z,8Z,11Z,14Z,17Z)) in the cytosol. Delta 5 desaturase (18:1(9Z)/20:5(5z,8Z,11Z,14Z,17Z))(PC sn-2), encoded by CylT012448-RA or CylT024363-RA. Reaction included by getModelFromHomology
- 2 Ferricytochrome b5 + 2 Nicotinamide adenine dinucleotide - reduced + O2 + Phosphatidylcholine(20:5(5Z,8Z,11Z,14Z,17Z)/20:3(8Z,11Z,14Z)) => 2 Ferrocytochrome b5 + 2 H2O + 2 Nicotinamide adenine dinucleotide + Phosphatidylcholine(20:5(5Z,8Z,11Z,14Z,17Z)/20:4(8Z,11Z,14Z,17Z)) in the cytosol. Omega-3 desaturase (20:5(5Z,8Z,11Z,14Z,17Z)/20:4(8Z,11Z,14Z,17Z))(PC sn-2), encoded by CylT009033-RA. Reaction included by getModelFromHomology
- 2 Ferricytochrome b5 + 2 Nicotinamide adenine dinucleotide - reduced + O2 + Phosphatidylcholine(20:5(5Z,8Z,11Z,14Z,17Z)/20:4(8Z,11Z,14Z,17Z)) => 2 Ferrocytochrome b5 + 2 H2O + 2 Nicotinamide adenine dinucleotide + Phosphatidylcholine(20:5(5Z,8Z,11Z,14Z,17Z)/20:5(5Z,8Z,11Z,14Z,17Z)) in the cytosol. Delta 5 desaturase (20:5(5Z,8Z,11Z,14Z,17Z)/20:5(5z,8Z,11Z,14Z,17Z))(PC sn-2), encoded by CylT012448-RA or CylT024363-RA. Reaction included by getModelFromHomology
- 2 Ferricytochrome b5 + 2 Nicotinamide adenine dinucleotide - reduced + O2 + Phosphatidylcholine(22:6(4Z,7Z,10Z,13Z,16Z,19Z)/20:3(8Z,11Z,14Z)) => 2 Ferrocytochrome b5 + 2 H2O + 2 Nicotinamide adenine dinucleotide + Phosphatidylcholine(22:6(4Z,7Z,10Z,13Z,16Z,19Z)/20:4(8Z,11Z,14Z,17Z)) in the cytosol. Omega-3 desaturase (22:6(4Z,7Z,10Z,13Z,16Z,19Z)/20:4(8Z,11Z,14Z,17Z))(PC sn-2), encoded by CylT009033-RA. Reaction included by getModelFromHomology
- 2 Ferricytochrome b5 + 2 Nicotinamide adenine dinucleotide - reduced + O2 + Phosphatidylcholine(22:6(4Z,7Z,10Z,13Z,16Z,19Z)/20:4(8Z,11Z,14Z,17Z)) => 2 Ferrocytochrome b5 + 2 H2O + 2 Nicotinamide adenine dinucleotide + Phosphatidylcholine(22:6(4Z,7Z,10Z,13Z,16Z,19Z)/20:5(5Z,8Z,11Z,14Z,17Z)) in the cytosol. Delta 5 desaturase (22:6(4Z,7Z,10Z,13Z,16Z,19Z)/20:5(5z,8Z,11Z,14Z,17Z))(PC sn-2), encoded by CylT012448-RA or CylT024363-RA. Reaction included by getModelFromHomology
- (8Z,11Z,14Z,17Z)-eicosatetraenoyl-CoA + 1-16:0-2-lysophosphatidylcholine => Coenzyme A + Phosphatidylcholine(16:0/20:4(8Z,11Z,14Z,17Z)) in the cytosol. 2-lysophosphatidylcholine O-acyl transferase (16:0/20:4(8Z,11Z,14Z,17Z)), encoded by CylT014181-RA. Reaction included by getModelFromHomology
- (8Z,11Z,14Z,17Z)-eicosatetraenoyl-CoA + 1-16:1(9Z)-2-lysophosphatidylcholine => Coenzyme A + Phosphatidylcholine(16:1(9Z)/20:4(8Z,11Z,14Z,17Z)) in the cytosol. 2-lysophosphatidylcholine O-acyl transferase (16:1(9Z)/20:4(8Z,11Z,14Z,17Z)), encoded by CylT014181-RA. Reaction included by getModelFromHomology
- (8Z,11Z,14Z,17Z)-eicosatetraenoyl-CoA + 1-18:0-2-lysophosphatidylcholine => Coenzyme A + Phosphatidylcholine(18:0/20:4(8Z,11Z,14Z,17Z)) in the cytosol. 2-lysophosphatidylcholine O-acyl transferase (18:0/20:4(8Z,11Z,14Z,17Z)), encoded by CylT014181-RA. Reaction included by getModelFromHomology
- (8Z,11Z,14Z,17Z)-eicosatetraenoyl-CoA + 1-18:2(9Z,12Z)-2-lysophosphatidylcholine => Coenzyme A + Phosphatidylcholine(18:2(9Z,12Z)/20:4(8Z,11Z,14Z,17Z)) in the cytosol. 2-lysophosphatidylcholine O-acyl transferase (18:2(9Z,12Z)/20:4(8Z,11Z,14Z,17Z)), encoded by CylT014181-RA. Reaction included by getModelFromHomology
- (8Z,11Z,14Z,17Z)-eicosatetraenoyl-CoA + 1-18:1(9Z)-2-lysophosphatidylcholine => Coenzyme A + Phosphatidylcholine(18:1(9Z)/20:4(8Z,11Z,14Z,17Z)) in the cytosol. 2-lysophosphatidylcholine O-acyl transferase (18:1(9Z)/20:4(8Z,11Z,14Z,17Z)), encoded by CylT014181-RA. Reaction included by getModelFromHomology
- (8Z,11Z,14Z,17Z)-eicosatetraenoyl-CoA + 1-20:5(5Z,8Z,11Z,14Z,17Z)-2-lysophosphatidylcholine => Coenzyme A + Phosphatidylcholine(20:5(5Z,8Z,11Z,14Z,17Z)/20:4(8Z,11Z,14Z,17Z)) in the cytosol. 2-lysophosphatidylcholine O-acyl transferase (20:5(5Z,8Z,11Z,14Z,17Z)/20:4(8Z,11Z,14Z,17Z)), encoded by CylT014181-RA. Reaction included by getModelFromHomology
- (8Z,11Z,14Z,17Z)-eicosatetraenoyl-CoA + 1-22:6(4Z,7Z,10Z,13Z,16Z,19Z)-2-lysophosphatidylcholine => Coenzyme A + Phosphatidylcholine(22:6(4Z,7Z,10Z,13Z,16Z,19Z)/20:4(8Z,11Z,14Z,17Z)) in the cytosol. 2-lysophosphatidylcholine O-acyl transferase (22:6(4Z,7Z,10Z,13Z,16Z,19Z)/20:4(8Z,11Z,14Z,17Z)), encoded by CylT014181-RA. Reaction included by getModelFromHomology
- Gamma-linolenoyl-CoA + 3 H+ + Malonyl CoA C24H33N7O19P3S + 2 Nicotinamide adenine dinucleotide phosphate - reduced => CO2 + Coenzyme A + Dihomo-gamma-linolenyl coenzyme A + H2O + 2 Nicotinamide adenine dinucleotide phosphate in the cytosol. Fatty-acyl-CoA elongation (n-C18:3CoA), encoded by CylT016086-RA. Reaction included by getModelFromHomology
- 1-14:0-2-lysophosphatidylcholine + Dihomo-gamma-linolenyl coenzyme A => Coenzyme A + Phosphatidylcholine(14:0/20:3(8Z,11Z,14Z)) in the cytosol. 2-lysophosphatidylcholine O-acyl transferase (14:0/20:3(8Z,11Z,14Z)), encoded by CylT014181-RA. Reaction included by getModelFromHomology
- 1-16:0-2-lysophosphatidylcholine + Dihomo-gamma-linolenyl coenzyme A => Coenzyme A + Phosphatidylcholine(16:0/20:3(8Z,11Z,14Z)) in the cytosol. 2-lysophosphatidylcholine O-acyl transferase (16:0/20:3(8Z,11Z,14Z)), encoded by CylT014181-RA. Reaction included by getModelFromHomology
- 1-16:1(9Z)-2-lysophosphatidylcholine + Dihomo-gamma-linolenyl coenzyme A => Coenzyme A + Phosphatidylcholine(16:1(9Z)/20:3(8Z,11Z,14Z)) in the cytosol. 2-lysophosphatidylcholine O-acyl transferase (16:1(9Z)/20:3(8Z,11Z,14Z)), encoded by CylT014181-RA. Reaction included by getModelFromHomology
- 1-18:0-2-lysophosphatidylcholine + Dihomo-gamma-linolenyl coenzyme A => Coenzyme A + Phosphatidylcholine(18:0/20:3(8Z,11Z,14Z)) in the cytosol. 2-lysophosphatidylcholine O-acyl transferase (18:0/20:3(8Z,11Z,14Z)), encoded by CylT014181-RA. Reaction included by getModelFromHomology
- 1-18:2(9Z,12Z)-2-lysophosphatidylcholine + Dihomo-gamma-linolenyl coenzyme A => Coenzyme A + Phosphatidylcholine(18:2(9Z,12Z)/20:3(8Z,11Z,14Z)) in the cytosol. 2-lysophosphatidylcholine O-acyl transferase (18:2(9Z,12Z)/20:3(8Z,11Z,14Z)), encoded by CylT014181-RA. Reaction included by getModelFromHomology
- 1-18:1(9Z)-2-lysophosphatidylcholine + Dihomo-gamma-linolenyl coenzyme A => Coenzyme A + Phosphatidylcholine(18:1(9Z)/20:3(8Z,11Z,14Z)) in the cytosol. 2-lysophosphatidylcholine O-acyl transferase (18:1(9Z)/20:3(8Z,11Z,14Z)), encoded by CylT014181-RA. Reaction included by getModelFromHomology
- 1-20:5(5Z,8Z,11Z,14Z,17Z)-2-lysophosphatidylcholine + Dihomo-gamma-linolenyl coenzyme A => Coenzyme A + Phosphatidylcholine(20:5(5Z,8Z,11Z,14Z,17Z)/20:3(8Z,11Z,14Z)) in the cytosol. 2-lysophosphatidylcholine O-acyl transferase (20:5(5Z,8Z,11Z,14Z,17Z)/20:3(8Z,11Z,14Z)), encoded by CylT014181-RA. Reaction included by getModelFromHomology
- 1-22:6(4Z,7Z,10Z,13Z,16Z,19Z)-2-lysophosphatidylcholine + Dihomo-gamma-linolenyl coenzyme A => Coenzyme A + Phosphatidylcholine(22:6(4Z,7Z,10Z,13Z,16Z,19Z)/20:3(8Z,11Z,14Z)) in the cytosol. 2-lysophosphatidylcholine O-acyl transferase (22:6(4Z,7Z,10Z,13Z,16Z,19Z)/20:3(8Z,11Z,14Z)), encoded by CylT014181-RA. Reaction included by getModelFromHomology
- (7Z,10Z,13Z,16Z,19Z)-docosapentaenoyl-CoA + 1-14:0-2-lysophosphatidylcholine => Coenzyme A + Phosphatidylcholine(14:0/22:5(7Z,10Z,13Z,16Z,19Z)) in the cytosol. 2-lysophosphatidylcholine O-acyl transferase (14:0/22:5(7Z,10Z,13Z,16Z,19Z)), encoded by CylT014181-RA. Reaction included by getModelFromHomology
- 2 Ferricytochrome b5 + 2 Nicotinamide adenine dinucleotide - reduced + O2 + Phosphatidylcholine(14:0/22:5(7Z,10Z,13Z,16Z,19Z)) => 2 Ferrocytochrome b5 + 2 H2O + 2 Nicotinamide adenine dinucleotide + Phosphatidylcholine(14:0/22:6(4Z,7Z,10Z,13Z,16Z,19Z)) in the cytosol. Delta 4 desaturase (14:0/22:6(4Z,7Z,10Z,13Z,16Z,19Z))(PC sn-2), encoded by CylT003000-RA. Reaction included by getModelFromHomology
- (7Z,10Z,13Z,16Z,19Z)-docosapentaenoyl-CoA + 1-16:0-2-lysophosphatidylcholine => Coenzyme A + Phosphatidylcholine(16:0/22:5(7Z,10Z,13Z,16Z,19Z)) in the cytosol. 2-lysophosphatidylcholine O-acyl transferase (16:0/22:5(7Z,10Z,13Z,16Z,19Z)), encoded by CylT014181-RA. Reaction included by getModelFromHomology
- 2 Ferricytochrome b5 + 2 Nicotinamide adenine dinucleotide - reduced + O2 + Phosphatidylcholine(16:0/22:5(7Z,10Z,13Z,16Z,19Z)) => 2 Ferrocytochrome b5 + 2 H2O + 2 Nicotinamide adenine dinucleotide + Phosphatidylcholine(16:0/22:6(4Z,7Z,10Z,13Z,16Z,19Z)) in the cytosol. Delta 4 desaturase (16:0/22:6(4Z,7Z,10Z,13Z,16Z,19Z))(PC sn-2), encoded by CylT003000-RA. Reaction included by getModelFromHomology
- (7Z,10Z,13Z,16Z,19Z)-docosapentaenoyl-CoA + 1-16:1(9Z)-2-lysophosphatidylcholine => Coenzyme A + Phosphatidylcholine(16:1(9Z)/22:5(7Z,10Z,13Z,16Z,19Z)) in the cytosol. 2-lysophosphatidylcholine O-acyl transferase (16:1(9Z)/22:5(7Z,10Z,13Z,16Z,19Z)), encoded by CylT014181-RA. Reaction included by getModelFromHomology
- 2 Ferricytochrome b5 + 2 Nicotinamide adenine dinucleotide - reduced + O2 + Phosphatidylcholine(16:1(9Z)/22:5(7Z,10Z,13Z,16Z,19Z)) => 2 Ferrocytochrome b5 + 2 H2O + 2 Nicotinamide adenine dinucleotide + Phosphatidylcholine(16:1(9Z)/22:6(4Z,7Z,10Z,13Z,16Z,19Z)) in the cytosol. Delta 4 desaturase (16:1(9Z)/22:6(4Z,7Z,10Z,13Z,16Z,19Z))(PC sn-2), encoded by CylT003000-RA. Reaction included by getModelFromHomology
- (7Z,10Z,13Z,16Z,19Z)-docosapentaenoyl-CoA + 1-18:0-2-lysophosphatidylcholine => Coenzyme A + Phosphatidylcholine(18:0/22:5(7Z,10Z,13Z,16Z,19Z)) in the cytosol. 2-lysophosphatidylcholine O-acyl transferase (18:0/22:5(7Z,10Z,13Z,16Z,19Z)), encoded by CylT014181-RA. Reaction included by getModelFromHomology
- 2 Ferricytochrome b5 + 2 Nicotinamide adenine dinucleotide - reduced + O2 + Phosphatidylcholine(18:0/22:5(7Z,10Z,13Z,16Z,19Z)) => 2 Ferrocytochrome b5 + 2 H2O + 2 Nicotinamide adenine dinucleotide + Phosphatidylcholine(18:0/22:6(4Z,7Z,10Z,13Z,16Z,19Z)) in the cytosol. Delta 4 desaturase (18:0/22:6(4Z,7Z,10Z,13Z,16Z,19Z))(PC sn-2), encoded by CylT003000-RA. Reaction included by getModelFromHomology
- (7Z,10Z,13Z,16Z,19Z)-docosapentaenoyl-CoA + 1-18:2(9Z,12Z)-2-lysophosphatidylcholine => Coenzyme A + Phosphatidylcholine(18:2(9Z,12Z)/22:5(7Z,10Z,13Z,16Z,19Z)) in the cytosol. 2-lysophosphatidylcholine O-acyl transferase (18:2(9Z,12Z)/22:5(7Z,10Z,13Z,16Z,19Z)), encoded by CylT014181-RA. Reaction included by getModelFromHomology
- 2 Ferricytochrome b5 + 2 Nicotinamide adenine dinucleotide - reduced + O2 + Phosphatidylcholine(18:2(9Z,12Z)/22:5(7Z,10Z,13Z,16Z,19Z)) => 2 Ferrocytochrome b5 + 2 H2O + 2 Nicotinamide adenine dinucleotide + Phosphatidylcholine(18:2(9Z,12Z)/22:6(4Z,7Z,10Z,13Z,16Z,19Z)) in the cytosol. Delta 4 desaturase (18:2(9Z,12Z)/22:6(4Z,7Z,10Z,13Z,16Z,19Z))(PC sn-2), encoded by CylT003000-RA. Reaction included by getModelFromHomology
- (7Z,10Z,13Z,16Z,19Z)-docosapentaenoyl-CoA + 1-18:1(9Z)-2-lysophosphatidylcholine => Coenzyme A + Phosphatidylcholine(18:1(9Z)/22:5(7Z,10Z,13Z,16Z,19Z)) in the cytosol. 2-lysophosphatidylcholine O-acyl transferase (18:1(9Z)/22:5(7Z,10Z,13Z,16Z,19Z)), encoded by CylT014181-RA. Reaction included by getModelFromHomology
- 2 Ferricytochrome b5 + 2 Nicotinamide adenine dinucleotide - reduced + O2 + Phosphatidylcholine(18:1(9Z)/22:5(7Z,10Z,13Z,16Z,19Z)) => 2 Ferrocytochrome b5 + 2 H2O + 2 Nicotinamide adenine dinucleotide + Phosphatidylcholine(18:1(9Z)/22:6(4Z,7Z,10Z,13Z,16Z,19Z)) in the cytosol. Delta 4 desaturase (18:1(9Z)/22:6(4Z,7Z,10Z,13Z,16Z,19Z))(PC sn-2), encoded by CylT003000-RA. Reaction included by getModelFromHomology
- (7Z,10Z,13Z,16Z,19Z)-docosapentaenoyl-CoA + 1-20:5(5Z,8Z,11Z,14Z,17Z)-2-lysophosphatidylcholine => Coenzyme A + Phosphatidylcholine(20:5(5Z,8Z,11Z,14Z,17Z)/22:5(7Z,10Z,13Z,16Z,19Z)) in the cytosol. 2-lysophosphatidylcholine O-acyl transferase (20:5(5Z,8Z,11Z,14Z,17Z)/22:5(7Z,10Z,13Z,16Z,19Z)), encoded by CylT014181-RA. Reaction included by getModelFromHomology
- 2 Ferricytochrome b5 + 2 Nicotinamide adenine dinucleotide - reduced + O2 + Phosphatidylcholine(20:5(5Z,8Z,11Z,14Z,17Z)/22:5(7Z,10Z,13Z,16Z,19Z)) => 2 Ferrocytochrome b5 + 2 H2O + 2 Nicotinamide adenine dinucleotide + Phosphatidylcholine(20:5(5Z,8Z,11Z,14Z,17Z)/22:6(4Z,7Z,10Z,13Z,16Z,19Z)) in the cytosol. Delta 4 desaturase (20:5(5Z,8Z,11Z,14Z,17Z)/22:6(4Z,7Z,10Z,13Z,16Z,19Z))(PC sn-2), encoded by CylT003000-RA. Reaction included by getModelFromHomology
- (7Z,10Z,13Z,16Z,19Z)-docosapentaenoyl-CoA + 1-22:6(4Z,7Z,10Z,13Z,16Z,19Z)-2-lysophosphatidylcholine => Coenzyme A + Phosphatidylcholine(22:6(4Z,7Z,10Z,13Z,16Z,19Z)/22:5(7Z,10Z,13Z,16Z,19Z)) in the cytosol. 2-lysophosphatidylcholine O-acyl transferase (22:6(4Z,7Z,10Z,13Z,16Z,19Z)/22:5(7Z,10Z,13Z,16Z,19Z)), encoded by CylT014181-RA. Reaction included by getModelFromHomology
- 2 Ferricytochrome b5 + 2 Nicotinamide adenine dinucleotide - reduced + O2 + Phosphatidylcholine(22:6(4Z,7Z,10Z,13Z,16Z,19Z)/22:5(7Z,10Z,13Z,16Z,19Z)) => 2 Ferrocytochrome b5 + 2 H2O + 2 Nicotinamide adenine dinucleotide + Phosphatidylcholine(22:6(4Z,7Z,10Z,13Z,16Z,19Z)/22:6(4Z,7Z,10Z,13Z,16Z,19Z)) in the cytosol. Delta 4 desaturase (22:6(4Z,7Z,10Z,13Z,16Z,19Z)/22:6(4Z,7Z,10Z,13Z,16Z,19Z))(PC sn-2), encoded by CylT003000-RA. Reaction included by getModelFromHomology
- 2 Ferricytochrome b5 + 2 Nicotinamide adenine dinucleotide - reduced + O2 + Phosphatidylcholine(14:0/20:4(5Z,8Z,11Z,14Z)) => 2 Ferrocytochrome b5 + 2 H2O + 2 Nicotinamide adenine dinucleotide + Phosphatidylcholine(14:0/20:5(5Z,8Z,11Z,14Z,17Z)) in the cytosol. Omega-3 desaturase (14:0/20:5(5Z,8Z,11Z,14Z,17Z))(PC sn-2), encoded by CylT009033-RA. Reaction included by getModelFromHomology
- 2 Ferricytochrome b5 + 2 Nicotinamide adenine dinucleotide - reduced + O2 + Phosphatidylcholine(16:0/20:4(5Z,8Z,11Z,14Z)) => 2 Ferrocytochrome b5 + 2 H2O + 2 Nicotinamide adenine dinucleotide + Phosphatidylcholine(16:0/20:5(5Z,8Z,11Z,14Z,17Z)) in the cytosol. Omega-3 desaturase (16:0/20:5(5Z,8Z,11Z,14Z,17Z))(PC sn-2), encoded by CylT009033-RA. Reaction included by getModelFromHomology
- 2 Ferricytochrome b5 + 2 Nicotinamide adenine dinucleotide - reduced + O2 + Phosphatidylcholine(16:1(9Z)/20:4(5Z,8Z,11Z,14Z)) => 2 Ferrocytochrome b5 + 2 H2O + 2 Nicotinamide adenine dinucleotide + Phosphatidylcholine(16:1(9Z)/20:5(5Z,8Z,11Z,14Z,17Z)) in the cytosol. Omega-3 desaturase (16:1(9Z)/20:5(5Z,8Z,11Z,14Z,17Z))(PC sn-2), encoded by CylT009033-RA. Reaction included by getModelFromHomology
- 2 Ferricytochrome b5 + 2 Nicotinamide adenine dinucleotide - reduced + O2 + Phosphatidylcholine(18:0/20:4(5Z,8Z,11Z,14Z)) => 2 Ferrocytochrome b5 + 2 H2O + 2 Nicotinamide adenine dinucleotide + Phosphatidylcholine(18:0/20:5(5Z,8Z,11Z,14Z,17Z)) in the cytosol. Omega-3 desaturase (18:0/20:5(5Z,8Z,11Z,14Z,17Z))(PC sn-2), encoded by CylT009033-RA. Reaction included by getModelFromHomology
- 2 Ferricytochrome b5 + 2 Nicotinamide adenine dinucleotide - reduced + O2 + Phosphatidylcholine(18:2(9Z,12Z)/20:4(5Z,8Z,11Z,14Z)) => 2 Ferrocytochrome b5 + 2 H2O + 2 Nicotinamide adenine dinucleotide + Phosphatidylcholine(18:2(9Z,12Z)/20:5(5Z,8Z,11Z,14Z,17Z)) in the cytosol. Omega-3 desaturase (18:2(9Z,12Z)/20:5(5Z,8Z,11Z,14Z,17Z))(PC sn-2), encoded by CylT009033-RA. Reaction included by getModelFromHomology
- 2 Ferricytochrome b5 + 2 Nicotinamide adenine dinucleotide - reduced + O2 + Phosphatidylcholine(18:1(9Z)/20:4(5Z,8Z,11Z,14Z)) => 2 Ferrocytochrome b5 + 2 H2O + 2 Nicotinamide adenine dinucleotide + Phosphatidylcholine(18:1(9Z)/20:5(5Z,8Z,11Z,14Z,17Z)) in the cytosol. Omega-3 desaturase (18:1(9Z)/20:5(5Z,8Z,11Z,14Z,17Z))(PC sn-2), encoded by CylT009033-RA. Reaction included by getModelFromHomology
- 2 Ferricytochrome b5 + 2 Nicotinamide adenine dinucleotide - reduced + O2 + Phosphatidylcholine(20:5(5Z,8Z,11Z,14Z,17Z)/20:4(5Z,8Z,11Z,14Z)) => 2 Ferrocytochrome b5 + 2 H2O + 2 Nicotinamide adenine dinucleotide + Phosphatidylcholine(20:5(5Z,8Z,11Z,14Z,17Z)/20:5(5Z,8Z,11Z,14Z,17Z)) in the cytosol. Omega-3 desaturase (20:5(5Z,8Z,11Z,14Z,17Z)/20:5(5Z,8Z,11Z,14Z,17Z))(PC sn-2), encoded by CylT009033-RA. Reaction included by getModelFromHomology
- 2 Ferricytochrome b5 + 2 Nicotinamide adenine dinucleotide - reduced + O2 + Phosphatidylcholine(22:6(4Z,7Z,10Z,13Z,16Z,19Z)/20:4(5Z,8Z,11Z,14Z)) => 2 Ferrocytochrome b5 + 2 H2O + 2 Nicotinamide adenine dinucleotide + Phosphatidylcholine(22:6(4Z,7Z,10Z,13Z,16Z,19Z)/20:5(5Z,8Z,11Z,14Z,17Z)) in the cytosol. Omega-3 desaturase (22:6(4Z,7Z,10Z,13Z,16Z,19Z)/20:5(5Z,8Z,11Z,14Z,17Z))(PC sn-2), encoded by CylT009033-RA. Reaction included by getModelFromHomology